Escherichia_coli_O157:H7_str._Sakai_Metacyc (JunGeng/Microbiota-D3), a genome-scale metabolic model of Escherichia coli O157:H7 str. Sakai: subsystems with one or two reactions (part 6 of 6)

L-homomethionine biosynthesis
1. methionine-oxo-acid transaminase;methionine-glutamine aminotransferase;methionine transaminase (R15-RXN), EC 2.6.1.88
   2-Oxo-carboxylates + L-methionine -> Amino-Acids-20 + 4-(methylsulfanyl)-2-oxobutanoate  (system)
   Genes: ybdL

ethylene biosynthesis III (microbes)
1. methionine-oxo-acid transaminase;methionine-glutamine aminotransferase;methionine transaminase (R15-RXN), EC 2.6.1.88
   2-Oxo-carboxylates + L-methionine -> Amino-Acids-20 + 4-(methylsulfanyl)-2-oxobutanoate  (system)
   Genes: ybdL
2. superoxide dismutase (SUPEROX-DISMUT-RXN), EC 1.15.1.1
   2 H+ + 2 superoxide -> hydrogen peroxide + oxygen  (system)
   Genes: sodC_1 or ECs_1989 or sodC or sodB or sodA

dimethylsulfoniopropanoate biosynthesis III (algae)
1. methionine-oxo-acid transaminase;methionine-glutamine aminotransferase;methionine transaminase (R15-RXN), EC 2.6.1.88
   2-Oxo-carboxylates + L-methionine -> Amino-Acids-20 + 4-(methylsulfanyl)-2-oxobutanoate  (system)
   Genes: ybdL

atrazine degradation I (aerobic)
1. N-isopropylammelide isopropylaminohydrolase (R123-RXN), EC 3.5.4.42
   N-isopropylammelide + H+ + H2O -> cyanurate + isopropylamine  (system)
   Genes: yahJ

rosmarinic acid biosynthesis I
1. L-tyrosine transaminase;tyrosine aminotransferase;L-tyrosine:2-oxoglutarate aminotransferase (TYROSINE-AMINOTRANSFERASE-RXN), EC 2.6.1.27, 2.6.1.5, 2.6.1.57
   2-oxoglutarate + L-tyrosine <-> L-glutamate + 3-(4-hydroxyphenyl)pyruvate  (system)
   Genes: aspC or tyrB

L-tyrosine degradation V (Stickland reaction)
1. L-tyrosine transaminase;tyrosine aminotransferase;L-tyrosine:2-oxoglutarate aminotransferase (TYROSINE-AMINOTRANSFERASE-RXN), EC 2.6.1.27, 2.6.1.5, 2.6.1.57
   2-oxoglutarate + L-tyrosine <-> L-glutamate + 3-(4-hydroxyphenyl)pyruvate  (system)
   Genes: aspC or tyrB

4-hydroxybenzoate biosynthesis I (eukaryotes)
1. L-tyrosine transaminase;tyrosine aminotransferase;L-tyrosine:2-oxoglutarate aminotransferase (TYROSINE-AMINOTRANSFERASE-RXN), EC 2.6.1.27, 2.6.1.5, 2.6.1.57
   2-oxoglutarate + L-tyrosine <-> L-glutamate + 3-(4-hydroxyphenyl)pyruvate  (system)
   Genes: aspC or tyrB

(S)-reticuline biosynthesis I
1. L-tyrosine transaminase;tyrosine aminotransferase;L-tyrosine:2-oxoglutarate aminotransferase (TYROSINE-AMINOTRANSFERASE-RXN), EC 2.6.1.27, 2.6.1.5, 2.6.1.57
   2-oxoglutarate + L-tyrosine <-> L-glutamate + 3-(4-hydroxyphenyl)pyruvate  (system)
   Genes: aspC or tyrB

atromentin biosynthesis
1. L-tyrosine transaminase;tyrosine aminotransferase;L-tyrosine:2-oxoglutarate aminotransferase (TYROSINE-AMINOTRANSFERASE-RXN), EC 2.6.1.27, 2.6.1.5, 2.6.1.57
   2-oxoglutarate + L-tyrosine <-> L-glutamate + 3-(4-hydroxyphenyl)pyruvate  (system)
   Genes: aspC or tyrB

L-tyrosine degradation IV (to 4-methylphenol)
1. L-tyrosine transaminase;tyrosine aminotransferase;L-tyrosine:2-oxoglutarate aminotransferase (TYROSINE-AMINOTRANSFERASE-RXN), EC 2.6.1.27, 2.6.1.5, 2.6.1.57
   2-oxoglutarate + L-tyrosine <-> L-glutamate + 3-(4-hydroxyphenyl)pyruvate  (system)
   Genes: aspC or tyrB

L-tyrosine degradation III
1. L-tyrosine transaminase;tyrosine aminotransferase;L-tyrosine:2-oxoglutarate aminotransferase (TYROSINE-AMINOTRANSFERASE-RXN), EC 2.6.1.27, 2.6.1.5, 2.6.1.57
   2-oxoglutarate + L-tyrosine <-> L-glutamate + 3-(4-hydroxyphenyl)pyruvate  (system)
   Genes: aspC or tyrB

4-hydroxyphenylpyruvate biosynthesis
1. L-tyrosine transaminase;tyrosine aminotransferase;L-tyrosine:2-oxoglutarate aminotransferase (TYROSINE-AMINOTRANSFERASE-RXN), EC 2.6.1.27, 2.6.1.5, 2.6.1.57
   2-oxoglutarate + L-tyrosine <-> L-glutamate + 3-(4-hydroxyphenyl)pyruvate  (system)
   Genes: aspC or tyrB

L-tyrosine degradation I
1. L-tyrosine transaminase;tyrosine aminotransferase;L-tyrosine:2-oxoglutarate aminotransferase (TYROSINE-AMINOTRANSFERASE-RXN), EC 2.6.1.27, 2.6.1.5, 2.6.1.57
   2-oxoglutarate + L-tyrosine <-> L-glutamate + 3-(4-hydroxyphenyl)pyruvate  (system)
   Genes: aspC or tyrB

L-tyrosine degradation II
1. L-tyrosine transaminase;tyrosine aminotransferase;L-tyrosine:2-oxoglutarate aminotransferase (TYROSINE-AMINOTRANSFERASE-RXN), EC 2.6.1.27, 2.6.1.5, 2.6.1.57
   2-oxoglutarate + L-tyrosine <-> L-glutamate + 3-(4-hydroxyphenyl)pyruvate  (system)
   Genes: aspC or tyrB

propane degradation II
1. isopropanol dehydrogenase;propan-2-ol dehydrogenase (RXN-17571)
   propan-2-ol + NAD+ <-> acetone + NADH + H+  (system)
   Genes: ybdR

propane degradation I
1. isopropanol dehydrogenase;propan-2-ol dehydrogenase (RXN-17571)
   propan-2-ol + NAD+ <-> acetone + NADH + H+  (system)
   Genes: ybdR

rutin degradation
1. quercetin 2,3-dioxygenase (QUERCETIN-23-DIOXYGENASE-RXN), EC 1.13.11.24
   quercetin + oxygen -> 2-protocatechuoylphloroglucinolcarboxylate + carbon monoxide  (system)
   Genes: yhaK or yhhW

sucrose degradation V (sucrose alpha-glucosidase)
1. triose phosphate isomerase;D-glyceraldehyde-3-phosphate aldose-ketose-isomerase;triosephosphate isomerase;triose-phosphate isomerase (TRIOSEPISOMERIZATION-RXN), EC 5.3.1.1
   D-glyceraldehyde 3-phosphate <-> glycerone phosphate  (system)
   Genes: tpiA

L-ornithine degradation II (Stickland reaction)
1. pyrroline-5-carboxylate reductase;PCA reductase (PYRROLINECARBREDUCT-RXN), EC 1.5.1.2
   (S)-1-pyrroline-5-carboxylate + NADH-P-OR-NOP + 2 H+ -> NAD(P)+ + L-proline  (system)
   Genes: proC

L-arginine degradation VI (arginase 2 pathway)
1. pyrroline-5-carboxylate reductase;PCA reductase (PYRROLINECARBREDUCT-RXN), EC 1.5.1.2
   (S)-1-pyrroline-5-carboxylate + NADH-P-OR-NOP + 2 H+ -> NAD(P)+ + L-proline  (system)
   Genes: proC

L-proline biosynthesis II (from arginine)
1. pyrroline-5-carboxylate reductase;PCA reductase (PYRROLINECARBREDUCT-RXN), EC 1.5.1.2
   (S)-1-pyrroline-5-carboxylate + NADH-P-OR-NOP + 2 H+ -> NAD(P)+ + L-proline  (system)
   Genes: proC
2. L-ornithine carbamoyltransferase;ornithine carbamoyltransferase, catabolic (ORNCARBAMTRANSFER-RXN), EC 2.1.3.3
   carbamoyl phosphate + L-ornithine <-> L-citrulline + H+ + phosphate  (system)
   Genes: argI

glycogen biosynthesis III (from alpha-maltose 1-phosphate)
1. trehalose-6-phosphate phosphatase (TREHALOSEPHOSPHA-RXN), EC 3.1.3.12
   alpha,alpha-trehalose 6-phosphate + H2O -> phosphate + alpha,alpha-trehalose  (system)
   Genes: otsB
2. phosphoglucomutase;alpha-phosphoglucomutase (PHOSPHOGLUCMUT-RXN), EC 5.4.2.2
   alpha-D-glucopyranose 1-phosphate <-> D-glucose-6-phosphate  (system)
   Genes: pgm

trehalose biosynthesis I
1. trehalose-6-phosphate synthase;UDP-glucose:D-glucose-6-phosphate 1-alpha-D-glucosyltransferase (TREHALOSE6PSYN-RXN), EC 2.4.1.15
   UDP-alpha-D-glucose + D-glucose-6-phosphate -> H+ + alpha,alpha-trehalose 6-phosphate + UDP  (system)
   Genes: otsA
2. trehalose-6-phosphate phosphatase (TREHALOSEPHOSPHA-RXN), EC 3.1.3.12
   alpha,alpha-trehalose 6-phosphate + H2O -> phosphate + alpha,alpha-trehalose  (system)
   Genes: otsB

trehalose biosynthesis III
1. trehalose-6-phosphate phosphatase (TREHALOSEPHOSPHA-RXN), EC 3.1.3.12
   alpha,alpha-trehalose 6-phosphate + H2O -> phosphate + alpha,alpha-trehalose  (system)
   Genes: otsB

trehalose biosynthesis II
1. trehalose-6-phosphate phosphatase (TREHALOSEPHOSPHA-RXN), EC 3.1.3.12
   alpha,alpha-trehalose 6-phosphate + H2O -> phosphate + alpha,alpha-trehalose  (system)
   Genes: otsB

hydroxymethylpyrimidine salvage
1. HMP kinase;4-amino-2-methyl-5-hydroxymethylpyrimidine kinase;hydroxymethylpyrimidine (HMP) kinase (OHMETPYRKIN-RXN), EC 2.7.1.49
   ATP + 4-amino-2-methyl-5-pyrimidinemethanol -> ADP + 4-amino-2-methyl-5-(phosphooxymethyl)pyrimidine + H+  (system)
   Genes: thiD or pdxK
2. 4-amino-2-methyl-5-phosphomethylpyrimidine kinase;HMP-P kinase;4-amino-2-methyl-5-hydroxymethylpyrimidine phosphate kinase;hydroxymethylpyrimidine phosphate (HMP-P) kinase (PYRIMSYN3-RXN), EC 2.7.4.7
   4-amino-2-methyl-5-(phosphooxymethyl)pyrimidine + ATP -> ADP + 4-amino-2-methyl-5-(diphosphooxymethyl)pyrimidine  (system)
   Genes: thiD

4-amino-2-methyl-5-diphosphomethylpyrimidine biosynthesis
1. phosphomethylpyrimidine synthase (PYRIMSYN1-RXN), EC 4.1.99.17
   5-amino-1-(5-phospho-beta-D-ribosyl)imidazole + S-Adenosyl-L-methionine -> 4-amino-2-methyl-5-(phosphooxymethyl)pyrimidine + carbon monoxide + 5'-deoxyadenosine + formate + L-methionine + 3 H+  (system)
   Genes: thiC
2. 4-amino-2-methyl-5-phosphomethylpyrimidine kinase;HMP-P kinase;4-amino-2-methyl-5-hydroxymethylpyrimidine phosphate kinase;hydroxymethylpyrimidine phosphate (HMP-P) kinase (PYRIMSYN3-RXN), EC 2.7.4.7
   4-amino-2-methyl-5-(phosphooxymethyl)pyrimidine + ATP -> ADP + 4-amino-2-methyl-5-(diphosphooxymethyl)pyrimidine  (system)
   Genes: thiD

NAD phosphorylation and transhydrogenation
1. NAD(P) transhydrogenase;pyridine nucleotide transhydrogenase (TRANS-RXN0-277), EC 7.1.1.1
   NADH + NADP+ -> NAD+ + NADPH  (system)
   Genes: pntB or pntA
2. NAD kinase;NAD(+) kinase (NAD-KIN-RXN), EC 2.7.1.23
   ATP + NAD+ -> ADP + NADP+ + H+  (system)
   Genes: nadK

(S)-propane-1,2-diol degradation
1. phosphate propionyltransferase;phosphate propanoyltransferase (PTAALT-RXN), EC 2.3.1.222
   propanoyl-CoA + phosphate <-> CoA + propanoyl phosphate  (system)
   Genes: pta
   Evidence: PMID 17158662
2. propionate kinase (PROPKIN-RXN), EC 2.7.2.15
   ATP + propanoate <-> ADP + propanoyl phosphate  (system)
   Genes: ackA or tdcD

L-cysteine biosynthesis IX (Trichomonas vaginalis)
1. phosphoserine transaminase;phosphoserine aminotransferase;3-phosphoserine aminotransferase (PSERTRANSAM-RXN), EC 2.6.1.52
   2-oxoglutarate + 3-phospho-L-serine <-> 3-phosphooxypyruvate + L-glutamate  (system)
   Genes: serC
2. D-3-phosphoglycerate dehydrogenase (PGLYCDEHYDROG-RXN), EC 1.1.1.95
   3-phospho-D-glycerate + NAD+ <-> 3-phosphooxypyruvate + NADH + H+  (system)
   Genes: serA

PRPP biosynthesis
1. ribose-phosphate pyrophosphokinase;ribose-phosphate diphosphokinase (PRPPSYN-RXN), EC 2.7.6.1
   ATP + ribose-5-phosphate <-> AMP + H+ + 5-phospho-alpha-D-ribose 1-diphosphate  (system)
   Genes: prs

iso-bile acids biosynthesis I
1. 3-oxo-lithocholate 3beta-dehydrogenase (RXN-17409), EC 1.1.1.391
   3-dehydrolithocholate + NADH + H+ -> isolithocholate + NAD+  (system)
   Genes: yohF
2. 3-oxo-deoxycholate 3beta-dehydrogenase (RXN-17397), EC 1.1.1.391
   3-dehydrodeoxycholate + NADH + H+ -> isodeoxycholate + NAD+  (system)
   Genes: yohF

glycine biosynthesis IV
1. L-threonine aldolase (THREONINE-ALDOLASE-RXN), EC 4.1.2.48, 4.1.2.5
   L-threonine -> acetaldehyde + glycine  (system)
   Genes: ltaE

L-threonine degradation III (to methylglyoxal)
1. threonine dehydrogenase;L-threonine dehydrogenase (THREODEHYD-RXN), EC 1.1.1.103
   NAD+ + L-threonine -> L-2-amino-3-oxobutanoate + NADH + H+  (system)
   Genes: yiaY or tdh

L-threonine degradation V
1. L-threonine ammonia-lyase;threonine deaminase;threonine dehydratase;L-threonine deaminase (THREDEHYD-RXN), EC 4.3.1.19
   L-threonine -> 2-oxobutanoate + ammonium  (system)
   Genes: tdcB or ilvA

thiosulfate disproportionation IV (rhodanese)
1. thiosulfate sulfurtransferase;thiosulfate-sulfurtransferase;thiosulfite-cleaving enzyme (THIOSULFATE-SULFURTRANSFERASE-RXN), EC 2.8.1.1
   hydrogen cyanide + thiosulfate -> thiocyanate + 2 H+ + sulfite  (system)
   Genes: pspE or sseA or ygaP or glpE

fermentation to 2-methylbutanoate
1. propionate CoA-transferase;propanoate-CoA transferase (PROPIONATE-COA-TRANSFERASE-RXN), EC 2.8.3.1
   acetyl-CoA + propanoate <-> acetate + propanoyl-CoA  (system)
   Genes: ydiF

beta-alanine biosynthesis II
1. propionyl-CoA synthetase;propanoate:CoA ligase (AMP-forming);propionate-CoA ligase (PROPIONATE--COA-LIGASE-RXN), EC 6.2.1.17
   ATP + CoA + propanoate -> AMP + diphosphate + propanoyl-CoA  (system)
   Genes: prpE or acs

acyl-CoA hydrolysis
1. acyl-CoA thioesterase (THIOESTER-RXN), EC 3.1.2.2
   Saturated-Fatty-Acyl-CoA + H2O -> CoA + CPD66-39 + H+  (system)
   Genes: tesA

thiamine salvage I
1. thiamine kinase (THIKIN-RXN), EC 2.7.1.89
   ATP + thiamine -> ADP + H+ + thiamine phosphate  (system)
   Genes: thiK
2. thiamine-monophosphate kinase;thiamine monophosphate kinase (THI-P-KIN-RXN), EC 2.7.4.16
   ATP + thiamine phosphate -> ADP + thiamine diphosphate  (system)
   Genes: thiL

thiamine diphosphate biosynthesis IV (eukaryotes)
1. TMP diphosphorylase;thiamine-phosphate diphosphorylase;thiamine monophosphate pyrophosphorylase;thiamine phosphate synthase (THI-P-SYN-RXN), EC 2.5.1.3
   4-amino-2-methyl-5-(diphosphooxymethyl)pyrimidine + H+ + 4-methyl-5-(2-phosphooxyethyl)thiazole -> diphosphate + thiamine phosphate  (system)
   Genes: thiE

thiamine diphosphate biosynthesis II (Bacillus)
1. thiamine-monophosphate kinase;thiamine monophosphate kinase (THI-P-KIN-RXN), EC 2.7.4.16
   ATP + thiamine phosphate -> ADP + thiamine diphosphate  (system)
   Genes: thiL

3-dimethylallyl-4-hydroxybenzoate biosynthesis
1. prephenate dehydrogenase (PREPHENATEDEHYDROG-RXN), EC 1.3.1.12
   NAD+ + prephenate -> CO2 + NADH + 3-(4-hydroxyphenyl)pyruvate  (system)
   Genes: tyrA

L-phenylalanine biosynthesis III (cytosolic, plants)
1. prephenate dehydratase (PREPHENATEDEHYDRAT-RXN), EC 4.2.1.51
   prephenate + H+ <-> CO2 + 3-phenyl-2-oxopropanoate + H2O  (system)
   Genes: pheA

lactose and galactose degradation I
1. 6-phosphotagatose kinase;D-tagatose-6-phosphate kinase (TAGAKIN-RXN), EC 2.7.1.144
   ATP + D-tagatofuranose 6-phosphate -> ADP + H+ + D-tagatofuranose 1,6-bisphosphate  (system)
   Genes: pfkB or pfkA
2. tagatose-1,6-bisphosphate aldolase;D-tagatose-1,6-bisphosphate aldolase;D-tagatose-1,6-diphosphate aldolase (TAGAALDOL-RXN), EC 4.1.2.40
   D-tagatofuranose 1,6-bisphosphate -> glycerone phosphate + D-glyceraldehyde 3-phosphate  (system)
   Genes: ydjI or gatZ or gatY or kbaZ or kbaY or gatY or ECs_5069

chitin biosynthesis
1. phosphoglucomutase;alpha-phosphoglucomutase (PHOSPHOGLUCMUT-RXN), EC 5.4.2.2
   alpha-D-glucopyranose 1-phosphate <-> D-glucose-6-phosphate  (system)
   Genes: pgm
2. phosphohexose isomerase;phosphoglucose isomerase;glucose-6-phosphate isomerase;Glucose-6-phosphate isomerase;glucose 6-phosphate isomerase (PGLUCISOM-RXN), EC 5.3.1.9
   D-glucose-6-phosphate <-> beta-D-fructofuranose 6-phosphate  (system)
   Genes: pgi

glycogen degradation II
1. phosphoglucomutase;alpha-phosphoglucomutase (PHOSPHOGLUCMUT-RXN), EC 5.4.2.2
   alpha-D-glucopyranose 1-phosphate <-> D-glucose-6-phosphate  (system)
   Genes: pgm

streptomycin biosynthesis
1. phosphoglucomutase;alpha-phosphoglucomutase (PHOSPHOGLUCMUT-RXN), EC 5.4.2.2
   alpha-D-glucopyranose 1-phosphate <-> D-glucose-6-phosphate  (system)
   Genes: pgm

starch degradation III
1. phosphoglucomutase;alpha-phosphoglucomutase (PHOSPHOGLUCMUT-RXN), EC 5.4.2.2
   alpha-D-glucopyranose 1-phosphate <-> D-glucose-6-phosphate  (system)
   Genes: pgm

starch degradation V
1. phosphoglucomutase;alpha-phosphoglucomutase (PHOSPHOGLUCMUT-RXN), EC 5.4.2.2
   alpha-D-glucopyranose 1-phosphate <-> D-glucose-6-phosphate  (system)
   Genes: pgm

dissimilatory sulfate reduction II (to thiosulfate)
1. sulfate adenylyltransferase;ATP sulfurylase (SULFATE-ADENYLYLTRANS-RXN), EC 2.7.7.4
   ATP + H+ + sulfate <-> adenosine 5'-phosphosulfate + diphosphate  (system)
   Genes: cysN or cysD

dissimilatory sulfate reduction I (to hydrogen sufide))
1. sulfate adenylyltransferase;ATP sulfurylase (SULFATE-ADENYLYLTRANS-RXN), EC 2.7.7.4
   ATP + H+ + sulfate <-> adenosine 5'-phosphosulfate + diphosphate  (system)
   Genes: cysN or cysD

assimilatory sulfate reduction II
1. sulfate adenylyltransferase;ATP sulfurylase (SULFATE-ADENYLYLTRANS-RXN), EC 2.7.7.4
   ATP + H+ + sulfate <-> adenosine 5'-phosphosulfate + diphosphate  (system)
   Genes: cysN or cysD

sulfite oxidation III
1. sulfate adenylyltransferase;ATP sulfurylase (SULFATE-ADENYLYLTRANS-RXN), EC 2.7.7.4
   ATP + H+ + sulfate <-> adenosine 5'-phosphosulfate + diphosphate  (system)
   Genes: cysN or cysD

nicotine degradation II (pyrrolidine pathway)
1. NADP+-dependent succinate-semialdehyde dehydrogenase;succinate semialdehyde dehydrogenase;succinate-semialdehyde dehydrogenase (NADP+) (SUCCSEMIALDDEHYDROG-RXN), EC 1.2.1.79
   NADP+ + succinate semialdehyde + H2O -> NADPH + 2 H+ + succinate  (system)
   Genes: gabD

N-methylpyrrolidone degradation
1. succinate semialdehyde dehydrogenase, NAD+-dependent;succinate-semialdehyde dehydrogenase (NAD+) (SUCCINATE-SEMIALDEHYDE-DEHYDROGENASE-RXN), EC 1.2.1.24
   NAD+ + succinate semialdehyde + H2O -> NADH + 2 H+ + succinate  (system)
   Genes: puuC or sad

4-aminobutanoate degradation IV
1. succinate semialdehyde dehydrogenase, NAD+-dependent;succinate-semialdehyde dehydrogenase (NAD+) (SUCCINATE-SEMIALDEHYDE-DEHYDROGENASE-RXN), EC 1.2.1.24
   NAD+ + succinate semialdehyde + H2O -> NADH + 2 H+ + succinate  (system)
   Genes: puuC or sad

superpathway of phospholipid biosynthesis II (plants)
1. phosphatidylserine synthase;CDP-diacylglycerol:L-serine O-phophatidyltransferase (PHOSPHASERSYN-RXN), EC 2.7.8.8
   CDP-DAG + L-serine <-> CMP + 1,2-diacyl-sn-glycero-3-phospho-L-serine + H+  (system)
   Genes: pssA

phosphatidylethanolamine biosynthesis I
1. phosphatidylserine synthase;CDP-diacylglycerol:L-serine O-phophatidyltransferase (PHOSPHASERSYN-RXN), EC 2.7.8.8
   CDP-DAG + L-serine <-> CMP + 1,2-diacyl-sn-glycero-3-phospho-L-serine + H+  (system)
   Genes: pssA

cardiolipin biosynthesis II
1. CDP-diacylglycerol glycerol-3-phosphate 3-phosphatidyltransferase;phosphatidylglycerophosphate synthase;CDP-diacylglycerol--glycerol-3-phosphate 3-phosphatidyltransferase;phosphatidylglycerolphosphate synthase (PHOSPHAGLYPSYN-RXN), EC 2.7.8.5
   CDP-DAG + sn-glycerol 3-phosphate -> CMP + 1-(3-sn-phosphatidyl)-sn-glycerol 3-phosphate + H+  (system)
   Genes: pgsA
2. phosphatidylglycerophosphatase;phosphatidylglycerolphosphate phosphatase (PGPPHOSPHA-RXN), EC 3.1.3.27
   1-(3-sn-phosphatidyl)-sn-glycerol 3-phosphate + H2O -> L-1-PHOSPHATIDYL-GLYCEROL + phosphate  (system)
   Genes: pgpA or pgpB or pgpC

phosphatidylglycerol biosynthesis I (plastidic)
1. CDP-diacylglycerol glycerol-3-phosphate 3-phosphatidyltransferase;phosphatidylglycerophosphate synthase;CDP-diacylglycerol--glycerol-3-phosphate 3-phosphatidyltransferase;phosphatidylglycerolphosphate synthase (PHOSPHAGLYPSYN-RXN), EC 2.7.8.5
   CDP-DAG + sn-glycerol 3-phosphate -> CMP + 1-(3-sn-phosphatidyl)-sn-glycerol 3-phosphate + H+  (system)
   Genes: pgsA
2. phosphatidylglycerophosphatase;phosphatidylglycerolphosphate phosphatase (PGPPHOSPHA-RXN), EC 3.1.3.27
   1-(3-sn-phosphatidyl)-sn-glycerol 3-phosphate + H2O -> L-1-PHOSPHATIDYL-GLYCEROL + phosphate  (system)
   Genes: pgpA or pgpB or pgpC

phosphatidylglycerol biosynthesis II (non-plastidic)
1. CDP-diacylglycerol glycerol-3-phosphate 3-phosphatidyltransferase;phosphatidylglycerophosphate synthase;CDP-diacylglycerol--glycerol-3-phosphate 3-phosphatidyltransferase;phosphatidylglycerolphosphate synthase (PHOSPHAGLYPSYN-RXN), EC 2.7.8.5
   CDP-DAG + sn-glycerol 3-phosphate -> CMP + 1-(3-sn-phosphatidyl)-sn-glycerol 3-phosphate + H+  (system)
   Genes: pgsA
2. phosphatidylglycerophosphatase;phosphatidylglycerolphosphate phosphatase (PGPPHOSPHA-RXN), EC 3.1.3.27
   1-(3-sn-phosphatidyl)-sn-glycerol 3-phosphate + H2O -> L-1-PHOSPHATIDYL-GLYCEROL + phosphate  (system)
   Genes: pgpA or pgpB or pgpC

peptidoglycan biosynthesis I (meso-diaminopimelate containing)
1. phospho-N-acetylmuramoyl-pentapeptide-transferase (PHOSNACMURPENTATRANS-RXN), EC 2.7.8.13
   UDP-N-acetyl-alpha-D-muramoyl-L-alanyl-gamma-D-glutamyl-meso-2,6-diaminopimeloyl-D-alanyl-D-alanine + di-trans,octa-cis-undecaprenyl phosphate -> undecaprenyldiphospho-N-acetylmuramoyl-L-alanyl-gamma-D-glutamyl-meso-2,6-diaminopimeloyl-D-alanyl-D-alanine + UMP  (system)
   Genes: mraY
2. N-acetylglucosaminyl transferase (NACGLCTRANS-RXN), EC 2.4.1.227
   undecaprenyldiphospho-N-acetylmuramoyl-L-alanyl-gamma-D-glutamyl-meso-2,6-diaminopimeloyl-D-alanyl-D-alanine + UDP-N-acetyl-alpha-D-glucosamine <-> ditrans,octacis-undecaprenyldiphospho-[(N-acetyl-beta-D-glucosaminyl)-(1,4)-]-N-acetyl-alpha-D-muramoyl-L-alanyl-gamma-D-glutamyl-meso-2,6-diaminopimeloyl-D-alanyl-D-alanine + H+ + UDP  (system)
   Genes: murG

pyruvate fermentation to acetate VI
1. succinyl-CoA synthetase (ADP-forming);succinate-CoA ligase;Succinyl-CoA ligase;succinyl-CoA ligase (SUCCCOASYN-RXN), EC 6.2.1.5
   ATP + CoA + succinate <-> ADP + phosphate + succinyl-CoA  (system)
   Genes: sucC or sucD

beta-(1,4)-mannan degradation
1. phosphomannomutase;phosphomannose mutase (PHOSMANMUT-RXN), EC 5.4.2.8
   alpha-D-mannose 1-phosphate <-> D-mannose-6-phosphate  (system)
   Genes: cpsG or cpsG
2. phosphomannose isomerase;mannose-6-phosphate isomerase (MANNPISOM-RXN), EC 5.3.1.8
   D-mannose-6-phosphate <-> beta-D-fructofuranose 6-phosphate  (system)
   Genes: manA

beta-1,4-D-mannosyl-N-acetyl-D-glucosamine degradation
1. phosphomannomutase;phosphomannose mutase (PHOSMANMUT-RXN), EC 5.4.2.8
   alpha-D-mannose 1-phosphate <-> D-mannose-6-phosphate  (system)
   Genes: cpsG or cpsG
2. phosphomannose isomerase;mannose-6-phosphate isomerase (MANNPISOM-RXN), EC 5.3.1.8
   D-mannose-6-phosphate <-> beta-D-fructofuranose 6-phosphate  (system)
   Genes: manA

sulfolactate degradation II
1. phosphate acetyltransferase;phosphotransacetylase (PHOSACETYLTRANS-RXN), EC 2.3.1.8
   acetyl-CoA + phosphate <-> acetyl phosphate + CoA  (system)
   Genes: pta or eutD

sulfoacetaldehyde degradation I
1. phosphate acetyltransferase;phosphotransacetylase (PHOSACETYLTRANS-RXN), EC 2.3.1.8
   acetyl-CoA + phosphate <-> acetyl phosphate + CoA  (system)
   Genes: pta or eutD

1,5-anhydrofructose degradation
1. phosphohexose isomerase;phosphoglucose isomerase;glucose-6-phosphate isomerase;Glucose-6-phosphate isomerase;glucose 6-phosphate isomerase (PGLUCISOM-RXN), EC 5.3.1.9
   D-glucose-6-phosphate <-> beta-D-fructofuranose 6-phosphate  (system)
   Genes: pgi
2. phosphomannose isomerase;mannose-6-phosphate isomerase (MANNPISOM-RXN), EC 5.3.1.8
   D-mannose-6-phosphate <-> beta-D-fructofuranose 6-phosphate  (system)
   Genes: manA

D-sorbitol biosynthesis I
1. phosphohexose isomerase;phosphoglucose isomerase;glucose-6-phosphate isomerase;Glucose-6-phosphate isomerase;glucose 6-phosphate isomerase (PGLUCISOM-RXN), EC 5.3.1.9
   D-glucose-6-phosphate <-> beta-D-fructofuranose 6-phosphate  (system)
   Genes: pgi
2. sorbitol-6-phosphatase;sorbitol-6-phosphate phosphatase (SORBITOL-6-PHOSPHATASE-RXN), EC 3.1.3.50
   D-sorbitol 6-phosphate + H2O -> phosphate + D-sorbitol  (system)
   Genes: yniC or yfbT

sucrose biosynthesis III
1. phosphohexose isomerase;phosphoglucose isomerase;glucose-6-phosphate isomerase;Glucose-6-phosphate isomerase;glucose 6-phosphate isomerase (PGLUCISOM-RXN), EC 5.3.1.9
   D-glucose-6-phosphate <-> beta-D-fructofuranose 6-phosphate  (system)
   Genes: pgi

spermidine biosynthesis I
1. spermidine synthase (SPERMIDINESYN-RXN), EC 2.5.1.16
   putrescine + S-adenosyl 3-(methylsulfanyl)propylamine <-> S-methyl-5'-thioadenosine + H+ + spermidine  (system)
   Genes: speE

spermine and spermidine degradation I
1. spermidine N1-acetyltransferase (SPERMACTRAN-RXN), EC 2.3.1.57
   acetyl-CoA + spermidine -> CoA + N1-acetylspermidine + H+  (system)
   Genes: speG
   Evidence: PMID 16756494

Methanobacterium thermoautotrophicum biosynthetic metabolism
1. phosphoenolpyruvate carboxylase (PEPCARBOX-RXN), EC 4.1.1.31
   hydrogencarbonate + phosphoenolpyruvate -> oxaloacetate + phosphate  (system)
   Genes: ppc

superpathway of coenzyme A biosynthesis III (mammals)
1. pantothenate kinase (PANTOTHENATE-KIN-RXN), EC 2.7.1.33
   ATP + (R)-pantothenate -> (R)-4'-phosphopantothenate + ADP + H+  (system)
   Genes: coaA

phosphopantothenate biosynthesis II
1. pantothenate kinase (PANTOTHENATE-KIN-RXN), EC 2.7.1.33
   ATP + (R)-pantothenate -> (R)-4'-phosphopantothenate + ADP + H+  (system)
   Genes: coaA

oxalate degradation VI
1. oxalyl-CoA decarboxylase (OXALYL-COA-DECARBOXYLASE-RXN), EC 4.1.1.8
   oxalyl-CoA + H+ -> CO2 + formyl-CoA  (system)
   Genes: oxc

oxalate degradation III
1. oxalyl-CoA decarboxylase (OXALYL-COA-DECARBOXYLASE-RXN), EC 4.1.1.8
   oxalyl-CoA + H+ -> CO2 + formyl-CoA  (system)
   Genes: oxc

D-sorbitol degradation II
1. sorbitol-6-phosphate 2-dehydrogenase (SORB6PDEHYDROG-RXN), EC 1.1.1.140
   D-sorbitol 6-phosphate + NAD+ <-> 6-O-phosphonato-D-fructose + NADH + H+  (system)
   Genes: srlD or sorD

L-sorbose degradation
1. sorbitol-6-phosphate 2-dehydrogenase (SORB6PDEHYDROG-RXN), EC 1.1.1.140
   D-sorbitol 6-phosphate + NAD+ <-> 6-O-phosphonato-D-fructose + NADH + H+  (system)
   Genes: srlD or sorD

D-cycloserine biosynthesis
1. serine acetyltransferase;serine O-acetyltransferase (SERINE-O-ACETTRAN-RXN), EC 2.3.1.30
   acetyl-CoA + L-serine -> O-acetyl-L-serine + CoA  (system)
   Genes: cysE

seleno-amino acid biosynthesis (plants)
1. serine acetyltransferase;serine O-acetyltransferase (SERINE-O-ACETTRAN-RXN), EC 2.3.1.30
   acetyl-CoA + L-serine -> O-acetyl-L-serine + CoA  (system)
   Genes: cysE

superpathway of ornithine degradation
1. ornithine decarboxylase (ORNDECARBOX-RXN), EC 4.1.1.17
   L-ornithine + H+ -> CO2 + putrescine  (system)
   Genes: speF or speF

putrescine biosynthesis III
1. ornithine decarboxylase (ORNDECARBOX-RXN), EC 4.1.1.17
   L-ornithine + H+ -> CO2 + putrescine  (system)
   Genes: speF or speF

sedoheptulose bisphosphate bypass
1. sedoheptulose-1,7-bisphosphate aldolase;sedoheptulose bisphosphate aldolase (SEDOBISALDOL-RXN)
   glycerone phosphate + D-erythrose 4-phosphate <-> D-sedoheptulose 1,7-bisphosphate  (system)
   Genes: fbaA

zwittermicin A biosynthesis
1. proto-zwittermicin A hydrolase (RXN-16934)
   proto-zwittermicin A + H2O -> zwittermicin A + CPD-18252  (system)
   Genes: yojI

2'-deoxymugineic acid phytosiderophore biosynthesis
1. methionine adenosyltransferase;S-adenosylmethionine synthetase;S-adenosylmethionine synthase (S-ADENMETSYN-RXN), EC 2.5.1.6
   ATP + L-methionine + H2O -> diphosphate + phosphate + S-Adenosyl-L-methionine  (system)
   Genes: metK

S-adenosyl-L-methionine biosynthesis
1. methionine adenosyltransferase;S-adenosylmethionine synthetase;S-adenosylmethionine synthase (S-ADENMETSYN-RXN), EC 2.5.1.6
   ATP + L-methionine + H2O -> diphosphate + phosphate + S-Adenosyl-L-methionine  (system)
   Genes: metK

ethylene biosynthesis I (plants)
1. methionine adenosyltransferase;S-adenosylmethionine synthetase;S-adenosylmethionine synthase (S-ADENMETSYN-RXN), EC 2.5.1.6
   ATP + L-methionine + H2O -> diphosphate + phosphate + S-Adenosyl-L-methionine  (system)
   Genes: metK

L-methionine degradation I (to L-homocysteine)
1. methionine adenosyltransferase;S-adenosylmethionine synthetase;S-adenosylmethionine synthase (S-ADENMETSYN-RXN), EC 2.5.1.6
   ATP + L-methionine + H2O -> diphosphate + phosphate + S-Adenosyl-L-methionine  (system)
   Genes: metK

aldoxime degradation
1. nicotinamidase;nicotinamide amidase (NICOTINAMID-RXN), EC 3.5.1.19
   nicotinamide + H2O -> ammonium + nicotinate  (system)
   Genes: pncA

CMP-N-acetylneuraminate biosynthesis I (eukaryotes)
1. N-acetylmannosamine kinase (NANK-RXN), EC 2.7.1.60
   ATP + N-Acetyl-D-mannosamine -> ADP + N-acetyl-D-mannosamine 6-phosphate + H+  (system)
   Genes: nanK

N-acetylglucosamine degradation II
1. N-acetylglucosamine kinase;N-acetyl-D-glucosamine kinase (N-ACETYLGLUCOSAMINE-KINASE-RXN), EC 2.7.1.59
   ATP + N-Acetyl-D-glucosamine -> ADP + N-Acetyl-D-glucosamine 6-phosphate + H+  (system)
   Genes: nagK

S-methyl-5'-thioadenosine degradation I
1. 5'-methylthioadenosine nucleosidase;MTA nucleosidase (METHYLTHIOADENOSINE-NUCLEOSIDASE-RXN), EC 3.2.2.16
   S-methyl-5'-thioadenosine + H2O -> adenine + 5-(methylsulfanyl)-alpha-D-ribose  (system)
   Genes: mtn

S-methyl-5'-thioadenosine degradation IV
1. 5'-methylthioadenosine nucleosidase;MTA nucleosidase (METHYLTHIOADENOSINE-NUCLEOSIDASE-RXN), EC 3.2.2.16
   S-methyl-5'-thioadenosine + H2O -> adenine + 5-(methylsulfanyl)-alpha-D-ribose  (system)
   Genes: mtn

crotonyl-CoA/ethylmalonyl-CoA/hydroxybutyryl-CoA cycle (engineered)
1. methylmalonyl-CoA mutase (METHYLMALONYL-COA-MUT-RXN), EC 5.4.99.2
   (R)-methylmalonyl-CoA <-> succinyl-CoA  (system)
   Genes: scpA
2. malate synthase;malate synthase G;Malate synthase G GlcB;malate synthase A (MALSYN-RXN), EC 2.3.3.9
   acetyl-CoA + glyoxylate + H2O -> CoA + (S)-malate + H+  (system)
   Genes: aceB

propanoyl CoA degradation I
1. methylmalonyl-CoA mutase (METHYLMALONYL-COA-MUT-RXN), EC 5.4.99.2
   (R)-methylmalonyl-CoA <-> succinyl-CoA  (system)
   Genes: scpA

formate assimilation into 5,10-methylenetetrahydrofolate
1. NADP-dependent methylene tetrahydrofolate dehydrogenase;NADP+-dependent methylenetetrahydrofolate dehydrogenase;NADP-dependent methylenetetrahydrofolate dehydrogenase;5,10-methylenetetrahydrofolate:NADP+ oxidoreductase (METHYLENETHFDEHYDROG-NADP-RXN), EC 1.5.1.5
   (-)CH2H4folate + NADP+ <-> 5-10-METHENYL-THF-GLU-N + NADPH  (system)
   Genes: folD
2. methenyl tetrahydrofolate cyclohydrolase;methenyltetrahydrofolate cyclohydrolase;5,10-methenyltetrahydrofolate 5-hydrolase (decyclizing);5,10-methenyl-tetrahydropteroyl-[gamma-Glu] 5-hydrolase (decyclizing) (METHENYLTHFCYCLOHYDRO-RXN), EC 3.5.4.9
   5-10-METHENYL-THF-GLU-N + H2O <-> FORMYL-THF-GLU-N + H+  (system)
   Genes: folD

L-glutamate degradation VI (to pyruvate)
1. glutamate mutase (METHYLASPARTATE-MUTASE-RXN), EC 5.4.99.1
   (2S, 3S)-3-methylaspartate <-> L-glutamate  (system)
   Genes: ECs_0762 or ECs_0764
2. methylaspartate ammonia-lyase;3-methylaspartase (METHYLASPARTATE-AMMONIA-LYASE-RXN), EC 4.3.1.2
   (2S, 3S)-3-methylaspartate <-> ammonium + mesaconate  (system)
   Genes: ECs_0761

L-histidine degradation III
1. methenyl tetrahydrofolate cyclohydrolase;methenyltetrahydrofolate cyclohydrolase;5,10-methenyltetrahydrofolate 5-hydrolase (decyclizing);5,10-methenyl-tetrahydropteroyl-[gamma-Glu] 5-hydrolase (decyclizing) (METHENYLTHFCYCLOHYDRO-RXN), EC 3.5.4.9
   5-10-METHENYL-THF-GLU-N + H2O <-> FORMYL-THF-GLU-N + H+  (system)
   Genes: folD

mannitol biosynthesis
1. phosphomannose isomerase;mannose-6-phosphate isomerase (MANNPISOM-RXN), EC 5.3.1.8
   D-mannose-6-phosphate <-> beta-D-fructofuranose 6-phosphate  (system)
   Genes: manA
2. mannitol-1-phosphatase;mannose-1-phosphate phosphatase (MANNITOL-1-PHOSPHATASE-RXN), EC 3.1.3.22
   D-mannitol 1-phosphate + H2O -> D-mannitol + phosphate  (system)
   Genes: yniC or yfbT

D-mannose degradation
1. phosphomannose isomerase;mannose-6-phosphate isomerase (MANNPISOM-RXN), EC 5.3.1.8
   D-mannose-6-phosphate <-> beta-D-fructofuranose 6-phosphate  (system)
   Genes: manA

mannitol degradation II
1. phosphomannose isomerase;mannose-6-phosphate isomerase (MANNPISOM-RXN), EC 5.3.1.8
   D-mannose-6-phosphate <-> beta-D-fructofuranose 6-phosphate  (system)
   Genes: manA

mannitol degradation I
1. mannitol-1-phosphate 5-dehydrogenase (MANNPDEHYDROG-RXN), EC 1.1.1.17
   D-mannitol 1-phosphate + NAD+ <-> beta-D-fructofuranose 6-phosphate + NADH + H+  (system)
   Genes: mtlD
   Evidence: PMID 9309770

bis(guanylyl molybdenum cofactor) biosynthesis
1. bis(molybdenum cofactor) synthase (RXN-16457)
   molybdopterin + MoO2-molybdopterin cofactor + H+ -> bis(molybdenum cofactor) + H2O  (system)
   Genes: mobA
   Evidence: PMID 24003231
2. bis(molybdenum cofactor) guanylyltransferase (RXN-16456), EC 2.7.7.77
   bis(molybdenum cofactor) + 2 GTP + 2 H+ -> bis(guanylyl molybdopterin) cofactor + 2 diphosphate  (system)
   Genes: mobA
   Evidence: PMID 24003231

L-arabinose degradation IV
1. malate synthase;malate synthase G;Malate synthase G GlcB;malate synthase A (MALSYN-RXN), EC 2.3.3.9
   acetyl-CoA + glyoxylate + H2O -> CoA + (S)-malate + H+  (system)
   Genes: aceB

D-xylose degradation IV
1. malate synthase;malate synthase G;Malate synthase G GlcB;malate synthase A (MALSYN-RXN), EC 2.3.3.9
   acetyl-CoA + glyoxylate + H2O -> CoA + (S)-malate + H+  (system)
   Genes: aceB

glycolate and glyoxylate degradation II
1. malate synthase;malate synthase G;Malate synthase G GlcB;malate synthase A (MALSYN-RXN), EC 2.3.3.9
   acetyl-CoA + glyoxylate + H2O -> CoA + (S)-malate + H+  (system)
   Genes: aceB

L-lysine degradation X
1. lysine decarboxylase;L-lysine decarboxylase (LYSDECARBOX-RXN), EC 4.1.1.18
   L-lysine + H+ -> cadaverine + CO2  (system)
   Genes: cadA_1 or cadA

L-lysine degradation I
1. lysine decarboxylase;L-lysine decarboxylase (LYSDECARBOX-RXN), EC 4.1.1.18
   L-lysine + H+ -> cadaverine + CO2  (system)
   Genes: cadA_1 or cadA

bisucaberin biosynthesis
1. lysine decarboxylase;L-lysine decarboxylase (LYSDECARBOX-RXN), EC 4.1.1.18
   L-lysine + H+ -> cadaverine + CO2  (system)
   Genes: cadA_1 or cadA

desferrioxamine E biosynthesis
1. lysine decarboxylase;L-lysine decarboxylase (LYSDECARBOX-RXN), EC 4.1.1.18
   L-lysine + H+ -> cadaverine + CO2  (system)
   Genes: cadA_1 or cadA

desferrioxamine B biosynthesis
1. lysine decarboxylase;L-lysine decarboxylase (LYSDECARBOX-RXN), EC 4.1.1.18
   L-lysine + H+ -> cadaverine + CO2  (system)
   Genes: cadA_1 or cadA

lupanine biosynthesis
1. lysine decarboxylase;L-lysine decarboxylase (LYSDECARBOX-RXN), EC 4.1.1.18
   L-lysine + H+ -> cadaverine + CO2  (system)
   Genes: cadA_1 or cadA